Cardiolipin Biosynthesis CL(i-14:0/i-15:0/i-24:0/i-20:0) (SMP0062951, PW063910)

Organism: Homo sapiens
Category: Disease

Steps:
1. NADH + Dihydroxyacetone phosphate + Hydrogen Ion => NAD + Glycerol 3-phosphate; enzyme: Glycerol-3-phosphate dehydrogenase [NAD(+)], cytoplasmic (GPD1)
2. Isotetradecanoyl-CoA + Glycerol 3-phosphate => Coenzyme A + LPA(i-14:0/0:0); enzyme: Glycerol-3-phosphate acyltransferase 1, mitochondrial (GPAM)
3. LPA(i-14:0/0:0) + Isopentadecanoyl-CoA => Coenzyme A + PA(i-14:0/i-15:0); enzyme: 1-acyl-sn-glycerol-3-phosphate acyltransferase epsilon (AGPAT5)
4. Cytidine triphosphate + PA(i-14:0/i-15:0) => CDP-DG(i-14:0/i-15:0) + Pyrophosphate; enzyme: Phosphatidate cytidylyltransferase 2 (CDS2); EC 2.7.7.41
5. CDP-DG(i-14:0/i-15:0) + Glycerol 3-phosphate => PGP(i-14:0/i-15:0) + Cytidine monophosphate; enzyme: CDP-diacylglycerol--glycerol-3-phosphate 3-phosphatidyltransferase, mitochondrial (PGS1); EC 2.7.8.5
6. PGP(i-14:0/i-15:0) + Water => PG(i-14:0/i-15:0) + Phosphate; enzyme: Phosphatidylglycerophosphatase and protein-tyrosine phosphatase 1 (PTPMT1)
7. CDP-DG(i-24:0/i-20:0) + PG(i-14:0/i-15:0) => Cytidine monophosphate + CL(i-14:0/i-15:0/i-24:0/i-20:0); enzyme: Cardiolipin synthase (CRLS1)

Linked pathways:
Glycolysis via Dihydroxyacetone phosphate

Proteins:
Phosphatidate cytidylyltransferase 2 (CDS2, O95674); Cardiolipin synthase (CRLS1, Q9UJA2); CDP-diacylglycerol--glycerol-3-phosphate 3-phosphatidyltransferase, mitochondrial (PGS1, Q32NB8); Glycerol-3-phosphate acyltransferase 1, mitochondrial (GPAM, Q9HCL2); Glycerol-3-phosphate dehydrogenase [NAD(+)], cytoplasmic (GPD1, P21695); Phosphatidylglycerophosphatase and protein-tyrosine phosphatase 1 (PTPMT1, Q8WUK0); 1-acyl-sn-glycerol-3-phosphate acyltransferase epsilon (AGPAT5, Q9NUQ2)

Metabolites:
CDP-DG(i-14:0/i-15:0); CDP-DG(i-24:0/i-20:0); CL(i-14:0/i-15:0/i-24:0/i-20:0); Coenzyme A; Cytidine monophosphate; Cytidine triphosphate; Dihydroxyacetone phosphate; Glycerol 3-phosphate; Hydrogen Ion; Isopentadecanoyl-CoA; Isotetradecanoyl-CoA; LPA(i-14:0/0:0); NAD; NADH; PA(i-14:0/i-15:0); PG(i-14:0/i-15:0); PGP(i-14:0/i-15:0); Phosphate; Pyrophosphate; Water

Description:
Cardiolipin (CL) is an important component of the inner mitochondrial membrane where it constitutes about 20% of the total lipid composition. It is essential for the optimal function of numerous enzymes that are involved in mitochondrial energy metabolism. (Wikipedia) Cardiolipin biosynthesis occurs mainly in the mitochondria, but there also exists an alternative synthesis route for CDP-diacylglycerol that takes place in the endoplasmic reticulum. This second route may supplement this pathway. All membrane-localized enzymes are coloured dark green in the image. First, dihydroxyacetone phosphate (or glycerone phosphate) from glycolysis is used by the cytosolic enzyme glycerol-3-phosphate dehydrogenase [NAD(+)] to synthesize sn-glycerol 3-phosphate. Second, the mitochondrial outer membrane enzyme glycerol-3-phosphate acyltransferase esterifies an acyl-group to the sn-1 position of sn-glycerol 3-phosphate to form 1-acyl-sn-glycerol 3-phosphate (lysophosphatidic acid or LPA). Third, the enzyme 1-acyl-sn-glycerol-3-phosphate acyltransferase converts LPA into phosphatidic acid (PA or 1,2-diacyl-sn-glycerol 3-phosphate) by esterifying an acyl-group to the sn-2 position of the glycerol backbone. PA is then transferred to the inner mitochondrial membrane to continue cardiolipin synthesis. Fourth, magnesium-dependent phosphatidate cytidylyltransferase catalyzes the conversion of PA into CDP-diacylglycerol. Fifth, CDP-diacylglycerol--glycerol-3-phosphate 3-phosphatidyltransferase synthesizes phosphatidylglycerophosphate (PGP). Sixth, phosphatidylglycerophosphatase and protein-tyrosine phosphatase dephosphorylates PGP to form phosphatidylglycerol (PG). Last, cardiolipin synthase catalyzes the synthesis of cardiolipin by transferring a phosphatidyl group from a second CDP-diacylglycerol to PG. It requires a divalent metal cation cofactor. Newly synthesized cardiolipins undergo remodeling, a process carried out by the enzyme tafazzin. A mutated tafazzin gene disrupts this post-synthetic remodeling and causes Barth syndrome (BTHS), an X-linked human disease (PMID: 16973164). BTHS patients seem to lack acyl specificity and consequently, many potential cardiolipin species can exist (PMID: 16226238).

References:
PMID 16678169, PMID 21173190, PMID 22409430, PMID 18238778, PMID 16460752, PMID 24549054, PMID 7772607, PMID 14702039, PMID 17974005